# Metabolic pathways - Candidatus Moranella endobia PCIT (part 1 of 2)
KEGG pathway men01100
Organism: Candidatus Moranella endobia PCIT (Prokaryotes > Bacteria > Enterobacteria > Moranella)
Projected from a reference pathway through KEGG orthologs, so not all of it need apply to this organism.
Only part of this genome's gene assignments is listed here.
Class: Pathway map

[Fatty acid biosynthesis, elongation (module M00083, complete in this genome)]
1. Acetyl-[acyl-carrier protein] + Malonyl-[acyl-carrier protein] <=> Acetoacetyl-[acp]. Acetyl-[acyl-carrier protein] + Malonyl-[acyl-carrier protein] <=> Acetoacetyl-[acp] + CO2 + Acyl-carrier protein (R04355, EC 2.3.1.41). Catalysed by 3-oxoacyl-[acyl-carrier-protein] synthase I: fabF (MEPCIT_325).
2. Acetoacetyl-[acp] <=> (3R)-3-Hydroxybutanoyl-[acyl-carrier protein]. (3R)-3-Hydroxybutanoyl-[acyl-carrier protein] + NADP+ <=> Acetoacetyl-[acp] + NADPH + H+ (R04533, EC 1.1.1.100). Catalysed by 3-oxoacyl-[acyl-carrier protein] reductase: fabG (MEPCIT_151).
3. (3R)-3-Hydroxybutanoyl-[acyl-carrier protein] <=> But-2-enoyl-[acyl-carrier protein]. (3R)-3-Hydroxybutanoyl-[acyl-carrier protein] <=> But-2-enoyl-[acyl-carrier protein] + H2O (R04428, EC 4.2.1.59). Catalysed by 3-hydroxyacyl-[acyl-carrier protein] dehydratase / trans-2-decenoyl-[acyl-carrier protein] isomerase: fabA (MEPCIT_383).
4. But-2-enoyl-[acyl-carrier protein] <=> Butyryl-[acp]. Butyryl-[acp] + NAD+ <=> But-2-enoyl-[acyl-carrier protein] + NADH + H+ (R04429, EC 1.3.1.9). Catalysed by enoyl-[acyl-carrier protein] reductase I: MEPCIT_037. Alternatively: Butyryl-[acp] + NADP+ <=> But-2-enoyl-[acyl-carrier protein] + NADPH + H+ (R04430, EC 1.3.1.10). Catalysed by enoyl-[acyl-carrier protein] reductase I: MEPCIT_037.
5. Butyryl-[acp] + Malonyl-[acyl-carrier protein] <=> 3-Oxohexanoyl-[acp]. Butyryl-[acp] + Malonyl-[acyl-carrier protein] <=> 3-Oxohexanoyl-[acp] + CO2 + Acyl-carrier protein (R04952, EC 2.3.1.41). Catalysed by 3-oxoacyl-[acyl-carrier-protein] synthase I: fabF.
6. 3-Oxohexanoyl-[acp] <=> (3R)-3-Hydroxyhexanoyl-[acyl-carrier protein]. (3R)-3-Hydroxyhexanoyl-[acyl-carrier protein] + NADP+ <=> 3-Oxohexanoyl-[acp] + NADPH + H+ (R04953, EC 1.1.1.100). Catalysed by 3-oxoacyl-[acyl-carrier protein] reductase: fabG.
7. (3R)-3-Hydroxyhexanoyl-[acyl-carrier protein] <=> trans-Hex-2-enoyl-[acp]. (3R)-3-Hydroxyhexanoyl-[acyl-carrier protein] <=> trans-Hex-2-enoyl-[acp] + H2O (R04954, EC 4.2.1.59). Catalysed by 3-hydroxyacyl-[acyl-carrier protein] dehydratase / trans-2-decenoyl-[acyl-carrier protein] isomerase: fabA.
8. trans-Hex-2-enoyl-[acp] <=> Hexanoyl-[acp]. Hexanoyl-[acp] + NAD+ <=> trans-Hex-2-enoyl-[acp] + NADH + H+ (R04955, EC 1.3.1.9). Catalysed by enoyl-[acyl-carrier protein] reductase I: MEPCIT_037. Alternatively: Hexanoyl-[acp] + NADP+ <=> trans-Hex-2-enoyl-[acp] + NADPH + H+ (R04956, EC 1.3.1.10). Catalysed by enoyl-[acyl-carrier protein] reductase I: MEPCIT_037.
9. Hexanoyl-[acp] + Malonyl-[acyl-carrier protein] <=> 3-Oxooctanoyl-[acp]. Hexanoyl-[acp] + Malonyl-[acyl-carrier protein] <=> 3-Oxooctanoyl-[acp] + CO2 + Acyl-carrier protein (R04957, EC 2.3.1.41). Catalysed by 3-oxoacyl-[acyl-carrier-protein] synthase I: fabF.
10. 3-Oxooctanoyl-[acp] <=> (3R)-3-Hydroxyoctanoyl-[acyl-carrier protein]. (3R)-3-Hydroxyoctanoyl-[acyl-carrier protein] + NADP+ <=> 3-Oxooctanoyl-[acp] + NADPH + H+ (R04536, EC 1.1.1.100). Catalysed by 3-oxoacyl-[acyl-carrier protein] reductase: fabG.
11. (3R)-3-Hydroxyoctanoyl-[acyl-carrier protein] <=> trans-Oct-2-enoyl-[acp]. (3R)-3-Hydroxyoctanoyl-[acyl-carrier protein] <=> trans-Oct-2-enoyl-[acp] + H2O (R04537, EC 4.2.1.59). Catalysed by 3-hydroxyacyl-[acyl-carrier protein] dehydratase / trans-2-decenoyl-[acyl-carrier protein] isomerase: fabA.
12. trans-Oct-2-enoyl-[acp] <=> Octanoyl-[acp]. Octanoyl-[acp] + NAD+ <=> trans-Oct-2-enoyl-[acp] + NADH + H+ (R04958, EC 1.3.1.9). Catalysed by enoyl-[acyl-carrier protein] reductase I: MEPCIT_037. Alternatively: Octanoyl-[acp] + NADP+ <=> trans-Oct-2-enoyl-[acp] + NADPH + H+ (R04959, EC 1.3.1.10). Catalysed by enoyl-[acyl-carrier protein] reductase I: MEPCIT_037.
13. Octanoyl-[acp] + Malonyl-[acyl-carrier protein] <=> 3-Oxodecanoyl-[acp]. Octanoyl-[acp] + Malonyl-[acyl-carrier protein] <=> 3-Oxodecanoyl-[acp] + CO2 + Acyl-carrier protein (R04960, EC 2.3.1.41). Catalysed by 3-oxoacyl-[acyl-carrier-protein] synthase I: fabF.
14. 3-Oxodecanoyl-[acp] <=> (3R)-3-Hydroxydecanoyl-[acyl-carrier protein]. (3R)-3-Hydroxydecanoyl-[acyl-carrier protein] + NADP+ <=> 3-Oxodecanoyl-[acp] + NADPH (R04534, EC 1.1.1.100). Catalysed by 3-oxoacyl-[acyl-carrier protein] reductase: fabG.
15. (3R)-3-Hydroxydecanoyl-[acyl-carrier protein] <=> trans-Dec-2-enoyl-[acp]. (3R)-3-Hydroxydecanoyl-[acyl-carrier protein] <=> trans-Dec-2-enoyl-[acp] + H2O (R04535, EC 4.2.1.59). Catalysed by 3-hydroxyacyl-[acyl-carrier protein] dehydratase / trans-2-decenoyl-[acyl-carrier protein] isomerase: fabA.
16. trans-Dec-2-enoyl-[acp] <=> Decanoyl-[acp]. Decanoyl-[acp] + NAD+ <=> trans-Dec-2-enoyl-[acp] + NADH + H+ (R04961, EC 1.3.1.9). Catalysed by enoyl-[acyl-carrier protein] reductase I: MEPCIT_037. Alternatively: Decanoyl-[acp] + NADP+ <=> trans-Dec-2-enoyl-[acp] + NADPH + H+ (R04962, EC 1.3.1.10). Catalysed by enoyl-[acyl-carrier protein] reductase I: MEPCIT_037.
17. Decanoyl-[acp] + Malonyl-[acyl-carrier protein] <=> 3-Oxododecanoyl-[acp]. Decanoyl-[acp] + Malonyl-[acyl-carrier protein] <=> 3-Oxododecanoyl-[acp] + CO2 + Acyl-carrier protein (R04963, EC 2.3.1.41). Catalysed by 3-oxoacyl-[acyl-carrier-protein] synthase I: fabF.
18. 3-Oxododecanoyl-[acp] <=> (3R)-3-Hydroxydodecanoyl-[acyl-carrier protein]. (3R)-3-Hydroxydodecanoyl-[acyl-carrier protein] + NADP+ <=> 3-Oxododecanoyl-[acp] + NADPH + H+ (R04964, EC 1.1.1.100). Catalysed by 3-oxoacyl-[acyl-carrier protein] reductase: fabG.
19. (3R)-3-Hydroxydodecanoyl-[acyl-carrier protein] <=> trans-Dodec-2-enoyl-[acp]. (3R)-3-Hydroxydodecanoyl-[acyl-carrier protein] <=> trans-Dodec-2-enoyl-[acp] + H2O (R04965, EC 4.2.1.59). Catalysed by 3-hydroxyacyl-[acyl-carrier protein] dehydratase / trans-2-decenoyl-[acyl-carrier protein] isomerase: fabA.
20. trans-Dodec-2-enoyl-[acp] <=> Dodecanoyl-[acyl-carrier protein]. Dodecanoyl-[acyl-carrier protein] + NAD+ <=> trans-Dodec-2-enoyl-[acp] + NADH + H+ (R04724, EC 1.3.1.9). Catalysed by enoyl-[acyl-carrier protein] reductase I: MEPCIT_037. Alternatively: Dodecanoyl-[acyl-carrier protein] + NADP+ <=> trans-Dodec-2-enoyl-[acp] + NADPH + H+ (R04725, EC 1.3.1.10). Catalysed by enoyl-[acyl-carrier protein] reductase I: MEPCIT_037.
21. Dodecanoyl-[acyl-carrier protein] + Malonyl-[acyl-carrier protein] <=> 3-Oxotetradecanoyl-[acp]. Dodecanoyl-[acyl-carrier protein] + Malonyl-[acyl-carrier protein] <=> 3-Oxotetradecanoyl-[acp] + CO2 + Acyl-carrier protein (R04726, EC 2.3.1.41). Catalysed by 3-oxoacyl-[acyl-carrier-protein] synthase I: fabF.
22. 3-Oxotetradecanoyl-[acp] <=> (3R)-3-Hydroxytetradecanoyl-[acyl-carrier protein]. (3R)-3-Hydroxytetradecanoyl-[acyl-carrier protein] + NADP+ <=> 3-Oxotetradecanoyl-[acp] + NADPH + H+ (R04566, EC 1.1.1.100). Catalysed by 3-oxoacyl-[acyl-carrier protein] reductase: fabG.
23. (3R)-3-Hydroxytetradecanoyl-[acyl-carrier protein] <=> trans-Tetradec-2-enoyl-[acp]. (3R)-3-Hydroxytetradecanoyl-[acyl-carrier protein] <=> trans-Tetradec-2-enoyl-[acp] + H2O (R04568, EC 4.2.1.59). Catalysed by 3-hydroxyacyl-[acyl-carrier protein] dehydratase / trans-2-decenoyl-[acyl-carrier protein] isomerase: fabA.
24. trans-Tetradec-2-enoyl-[acp] <=> Tetradecanoyl-[acp]. Tetradecanoyl-[acp] + NAD+ <=> trans-Tetradec-2-enoyl-[acp] + NADH + H+ (R04966, EC 1.3.1.9). Catalysed by enoyl-[acyl-carrier protein] reductase I: MEPCIT_037. Alternatively: Tetradecanoyl-[acp] + NADP+ <=> trans-Tetradec-2-enoyl-[acp] + NADPH + H+ (R04967, EC 1.3.1.10). Catalysed by enoyl-[acyl-carrier protein] reductase I: MEPCIT_037.
25. Tetradecanoyl-[acp] + Malonyl-[acyl-carrier protein] <=> 3-Oxohexadecanoyl-[acp]. Tetradecanoyl-[acp] + Malonyl-[acyl-carrier protein] <=> 3-Oxohexadecanoyl-[acp] + CO2 + Acyl-carrier protein (R04968, EC 2.3.1.41). Catalysed by 3-oxoacyl-[acyl-carrier-protein] synthase I: fabF.
26. 3-Oxohexadecanoyl-[acp] <=> (3R)-3-Hydroxypalmitoyl-[acyl-carrier protein]. (3R)-3-Hydroxypalmitoyl-[acyl-carrier protein] + NADP+ <=> 3-Oxohexadecanoyl-[acp] + NADPH + H+ (R04543, EC 1.1.1.100). Catalysed by 3-oxoacyl-[acyl-carrier protein] reductase: fabG.
27. (3R)-3-Hydroxypalmitoyl-[acyl-carrier protein] <=> trans-Hexadec-2-enoyl-[acp]. (3R)-3-Hydroxypalmitoyl-[acyl-carrier protein] <=> trans-Hexadec-2-enoyl-[acp] + H2O (R04544, EC 4.2.1.59). Catalysed by 3-hydroxyacyl-[acyl-carrier protein] dehydratase / trans-2-decenoyl-[acyl-carrier protein] isomerase: fabA.
28. trans-Hexadec-2-enoyl-[acp] <=> Hexadecanoyl-[acp]. Hexadecanoyl-[acp] + NAD+ <=> trans-Hexadec-2-enoyl-[acp] + NADH + H+ (R04969, EC 1.3.1.9). Catalysed by enoyl-[acyl-carrier protein] reductase I: MEPCIT_037. Alternatively: Hexadecanoyl-[acp] + NADP+ <=> trans-Hexadec-2-enoyl-[acp] + NADPH + H+ (R04970, EC 1.3.1.10). Catalysed by enoyl-[acyl-carrier protein] reductase I: MEPCIT_037.

[Glycolysis, core module involving three-carbon compounds (module M00002, complete in this genome)]
1. Glycerone phosphate <=> D-Glyceraldehyde 3-phosphate. D-Glyceraldehyde 3-phosphate <=> Glycerone phosphate (R01015, EC 5.3.1.1). Catalysed by triosephosphate isomerase (TIM): tim (MEPCIT_279).
2. D-Glyceraldehyde 3-phosphate <=> 3-Phospho-D-glyceroyl phosphate. D-Glyceraldehyde 3-phosphate + Orthophosphate + NAD+ <=> 3-Phospho-D-glyceroyl phosphate + NADH + H+ (R01061, EC 1.2.1.12). Catalysed by glyceraldehyde 3-phosphate dehydrogenase (phosphorylating): gapA (MEPCIT_049).
3. 3-Phospho-D-glyceroyl phosphate <=> 3-Phospho-D-glycerate. ATP + 3-Phospho-D-glycerate <=> ADP + 3-Phospho-D-glyceroyl phosphate (R01512, EC 2.7.2.3). Catalysed by phosphoglycerate kinase: pgk (MEPCIT_226).
4. 3-Phospho-D-glycerate <=> 2-Phospho-D-glycerate. 2-Phospho-D-glycerate <=> 3-Phospho-D-glycerate (R01518, EC 5.4.2.11). Catalysed by 2,3-bisphosphoglycerate-dependent phosphoglycerate mutase: gpmA (MEPCIT_097).
5. 2-Phospho-D-glycerate <=> Phosphoenolpyruvate. 2-Phospho-D-glycerate <=> Phosphoenolpyruvate + H2O (R00658, EC 4.2.1.11). Catalysed by enolase 1/2/3: eno (MEPCIT_202).
6. Phosphoenolpyruvate <=> Pyruvate. ATP + Pyruvate <=> ADP + Phosphoenolpyruvate (R00200, EC 2.7.1.40). Catalysed by pyruvate kinase: pykF (MEPCIT_131).

[Pyruvate oxidation, pyruvate => acetyl-CoA (module M00307, complete in this genome)]
1. Pyruvate + Thiamin diphosphate => 2-(alpha-Hydroxyethyl)thiamine diphosphate. Pyruvate + Thiamin diphosphate <=> 2-(alpha-Hydroxyethyl)thiamine diphosphate + CO2 (R00014, EC 1.2.4.1). Catalysed by pyruvate dehydrogenase E1 component: MEPCIT_194.
2. 2-(alpha-Hydroxyethyl)thiamine diphosphate + Enzyme N6-(lipoyl)lysine <=> [Dihydrolipoyllysine-residue acetyltransferase] S-acetyldihydrolipoyllysine + Thiamin diphosphate (R03270, EC 1.2.4.1). Catalysed by pyruvate dehydrogenase E1 component: MEPCIT_194.
3. [Dihydrolipoyllysine-residue acetyltransferase] S-acetyldihydrolipoyllysine => Acetyl-CoA + Enzyme N6-(dihydrolipoyl)lysine. Acetyl-CoA + Enzyme N6-(dihydrolipoyl)lysine <=> CoA + [Dihydrolipoyllysine-residue acetyltransferase] S-acetyldihydrolipoyllysine (R02569, EC 2.3.1.12). Catalysed by pyruvate dehydrogenase E2 component (dihydrolipoyllysine-residue acetyltransferase): MEPCIT_195.
Alternative to steps 1-3: Pyruvate <=> Acetyl-CoA. Pyruvate + CoA + NAD+ <=> Acetyl-CoA + CO2 + NADH + H+ (R00209, EC 1.2.1.104). Catalysed by pyruvate dehydrogenase E1 component: MEPCIT_194; dihydrolipoyl dehydrogenase: MEPCIT_196; pyruvate dehydrogenase E2 component (dihydrolipoyllysine-residue acetyltransferase): MEPCIT_195. Alternatively: 2 Reduced ferredoxin + Acetyl-CoA + CO2 + 2 H+ <=> 2 Oxidized ferredoxin + Pyruvate + CoA (R01196, EC 1.2.7.1). Catalysed by pyruvate-ferredoxin/flavodoxin oxidoreductase: MEPCIT_225. Alternatively: Pyruvate + CoA + Oxidized flavodoxin <=> Acetyl-CoA + CO2 + Reduced flavodoxin (R10866, EC 1.2.8.1). Catalysed by pyruvate-ferredoxin/flavodoxin oxidoreductase: MEPCIT_225.
4. Enzyme N6-(dihydrolipoyl)lysine <=> Enzyme N6-(lipoyl)lysine. Enzyme N6-(dihydrolipoyl)lysine + NAD+ <=> Enzyme N6-(lipoyl)lysine + NADH + H+ (R07618, EC 1.8.1.4). Catalysed by dihydrolipoyl dehydrogenase: MEPCIT_196.

[Lipoic acid biosynthesis, plants and bacteria, octanoyl-ACP => dihydrolipoyl-E2/H (module M00881, complete in this genome)]
1. Octanoyl-[acp] <=> [Lipoyl-carrier protein E2]-N6-octanoyl-L-lysine. Octanoyl-[acp] + Lipoyl-carrier protein E2 <=> [Lipoyl-carrier protein E2]-N6-octanoyl-L-lysine + Acyl-carrier protein (R12427, EC 2.3.1.181). Catalysed by lipoyl(octanoyl) transferase: lipB (MEPCIT_140).
2. [Lipoyl-carrier protein E2]-N6-octanoyl-L-lysine <=> Enzyme N6-(dihydrolipoyl)lysine. [Lipoyl-carrier protein E2]-N6-octanoyl-L-lysine + [Fe-S] cluster scaffold protein carrying a [4Fe-4S]2+ cluster + 2 S-Adenosyl-L-methionine + 2 Reduced [2Fe-2S] ferredoxin + 8 H+ <=> Enzyme N6-(dihydrolipoyl)lysine + [Fe-S] cluster scaffold protein + 2 Hydrogen sulfide + 4 Fe2+ + 2 L-Methionine + 2 5'-Deoxyadenosine + 2 Oxidized [2Fe-2S] ferredoxin (R12423, EC 2.8.1.8). Catalysed by lipoyl synthase: lipA (MEPCIT_141).
3. From the substrate of step 1: Octanoyl-[acp] <=> [Glycine cleavage system H]-N6-octanoyl-L-lysine. Octanoyl-[acp] + Glycine cleavage system H <=> [Glycine cleavage system H]-N6-octanoyl-L-lysine + Acyl-carrier protein (R12428, EC 2.3.1.181). Catalysed by lipoyl(octanoyl) transferase: lipB.
4. [Glycine cleavage system H]-N6-octanoyl-L-lysine <=> Dihydrolipoylprotein. [Glycine cleavage system H]-N6-octanoyl-L-lysine + [Fe-S] cluster scaffold protein carrying a [4Fe-4S]2+ cluster + 2 S-Adenosyl-L-methionine + 2 Reduced [2Fe-2S] ferredoxin + 8 H+ <=> Dihydrolipoylprotein + [Fe-S] cluster scaffold protein + 2 Hydrogen sulfide + 4 Fe2+ + 2 L-Methionine + 2 5'-Deoxyadenosine + 2 Oxidized [2Fe-2S] ferredoxin (R12424, EC 2.8.1.8). Catalysed by lipoyl synthase: lipA.

[Phosphate acetyltransferase-acetate kinase pathway, acetyl-CoA => acetate (module M00579, complete in this genome)]
1. Acetyl-CoA <=> Acetyl phosphate. Acetyl-CoA + Orthophosphate <=> CoA + Acetyl phosphate (R00230, EC 2.3.1.8). Catalysed by phosphate acetyltransferase: pta (MEPCIT_363).
2. Acetyl phosphate <=> Acetate. ATP + Acetate <=> ADP + Acetyl phosphate (R00315, EC 2.7.2.1). Catalysed by acetate kinase: ackA (MEPCIT_364).

[Glycolysis (Embden-Meyerhof pathway), glucose => pyruvate (module M00001, partly present)]
1. alpha-D-Glucose <=> alpha-D-Glucose 6-phosphate. Reaction R01786 or R02189 or R09085.
2. alpha-D-Glucose 6-phosphate <=> D-Fructose 6-phosphate (R13199, EC 5.3.1.9). Catalysed by glucose-6-phosphate isomerase: pgi (MEPCIT_116).
3. D-Fructose 6-phosphate <=> D-Fructose 1,6-bisphosphate. ATP + D-Fructose 6-phosphate <=> ADP + D-Fructose 1,6-bisphosphate (R00756, EC 2.7.1.11). Catalysed by 6-phosphofructokinase 1: pfkA (MEPCIT_280).
4. D-Fructose 1,6-bisphosphate <=> Glycerone phosphate + D-Glyceraldehyde 3-phosphate (R01068, EC 4.1.2.13). Catalysed by fructose-bisphosphate aldolase, class II: fbaA (MEPCIT_227).
5. Glycerone phosphate <=> D-Glyceraldehyde 3-phosphate. Reaction R01015 (tim), as in step 1 of module M00002.
6. D-Glyceraldehyde 3-phosphate <=> 3-Phospho-D-glyceroyl phosphate. Reaction R01061 (gapA), as in step 2 of module M00002.
7. 3-Phospho-D-glyceroyl phosphate <=> 3-Phospho-D-glycerate. Reaction R01512 (pgk), as in step 3 of module M00002.
8. 3-Phospho-D-glycerate <=> 2-Phospho-D-glycerate. Reaction R01518 (gpmA), as in step 4 of module M00002.
9. 2-Phospho-D-glycerate <=> Phosphoenolpyruvate. Reaction R00658 (eno), as in step 5 of module M00002.
10. Phosphoenolpyruvate <=> Pyruvate. Reaction R00200 (pykF), as in step 6 of module M00002.

[KDO2-lipid A biosynthesis, Raetz pathway, LpxL-LpxM type (module M00060, partly present)]
1. UDP-N-acetyl-alpha-D-glucosamine <=> UDP-3-O-(3-hydroxytetradecanoyl)-N-acetylglucosamine. (3R)-3-Hydroxytetradecanoyl-[acyl-carrier protein] + UDP-N-acetyl-alpha-D-glucosamine <=> Acyl-carrier protein + UDP-3-O-(3-hydroxytetradecanoyl)-N-acetylglucosamine (R04567, EC 2.3.1.129). Catalysed by UDP-N-acetylglucosamine acyltransferase: lpxA (MEPCIT_335).
2. UDP-3-O-(3-hydroxytetradecanoyl)-N-acetylglucosamine <=> UDP-3-O-(3-hydroxytetradecanoyl)-D-glucosamine. UDP-3-O-(3-hydroxytetradecanoyl)-N-acetylglucosamine + H2O <=> UDP-3-O-(3-hydroxytetradecanoyl)-D-glucosamine + Acetate (R04587, EC 3.5.1.108). Catalysed by UDP-3-O-[3-hydroxymyristoyl] N-acetylglucosamine deacetylase: lpxC (MEPCIT_222).
3. UDP-3-O-(3-hydroxytetradecanoyl)-D-glucosamine <=> UDP-2,3-bis(3-hydroxytetradecanoyl)glucosamine. UDP-3-O-(3-hydroxytetradecanoyl)-D-glucosamine + (3R)-3-Hydroxytetradecanoyl-[acyl-carrier protein] <=> UDP-2,3-bis(3-hydroxytetradecanoyl)glucosamine + Acyl-carrier protein (R04550, EC 2.3.1.191). Catalysed by UDP-3-O-[3-hydroxymyristoyl] glucosamine N-acyltransferase: lpxD (MEPCIT_333).
4. UDP-2,3-bis(3-hydroxytetradecanoyl)glucosamine <=> Lipid X. UDP-2,3-bis(3-hydroxytetradecanoyl)glucosamine + H2O <=> UMP + Lipid X (R04549, EC 3.6.1.54). Catalysed by UDP-2,3-diacylglucosamine hydrolase: lpxH (MEPCIT_106).
5. UDP-2,3-bis(3-hydroxytetradecanoyl)glucosamine + Lipid X <=> Lipid A disaccharide. UDP-2,3-bis(3-hydroxytetradecanoyl)glucosamine + Lipid X <=> UDP + Lipid A disaccharide (R04606, EC 2.4.1.182). Catalysed by lipid-A-disaccharide synthase: lpxB (MEPCIT_336).
6. Lipid A disaccharide <=> 2,3,2'3'-Tetrakis(3-hydroxytetradecanoyl)-D-glucosaminyl-1,6-beta-D-glucosamine 1,4'-bisphosphate. ATP + Lipid A disaccharide <=> ADP + 2,3,2'3'-Tetrakis(3-hydroxytetradecanoyl)-D-glucosaminyl-1,6-beta-D-glucosamine 1,4'-bisphosphate (R04657, EC 2.7.1.130). Catalysed by tetraacyldisaccharide 4'-kinase: lpxK (MEPCIT_381).
7. 2,3,2'3'-Tetrakis(3-hydroxytetradecanoyl)-D-glucosaminyl-1,6-beta-D-glucosamine 1,4'-bisphosphate <=> 3-Deoxy-D-manno-octulosonyl-lipid IV(A). Reaction R04658.
8. 3-Deoxy-D-manno-octulosonyl-lipid IV(A) <=> KDO2-lipid IVA. Reaction R05074.
9. KDO2-lipid IVA <=> Lauroyl-KDO2-lipid IV(A). Reaction R05146.
10. Lauroyl-KDO2-lipid IV(A) <=> KDO2-lipid A. Reaction R05075.

[Pimeloyl-ACP biosynthesis, BioC-BioH pathway, malonyl-ACP => pimeloyl-ACP (module M00572, partly present)]
1. Malonyl-[acyl-carrier protein] <=> Malonyl-[acp] methyl ester. Reaction R09543.
2. Malonyl-[acp] methyl ester <=> 3-Ketoglutaryl-[acp] methyl ester. Malonyl-[acp] methyl ester + Malonyl-[acyl-carrier protein] <=> 3-Ketoglutaryl-[acp] methyl ester + CO2 + Acyl-carrier protein (R10115, EC 2.3.1.41). Catalysed by 3-oxoacyl-[acyl-carrier-protein] synthase I: fabF.
3. 3-Ketoglutaryl-[acp] methyl ester <=> 3-Hydroxyglutaryl-[acp] methyl ester. 3-Ketoglutaryl-[acp] methyl ester + NADPH + H+ <=> 3-Hydroxyglutaryl-[acp] methyl ester + NADP+ (R10116, EC 1.1.1.100). Catalysed by 3-oxoacyl-[acyl-carrier protein] reductase: fabG.
4. 3-Hydroxyglutaryl-[acp] methyl ester <=> Enoylglutaryl-[acp] methyl ester. Reaction R10117.
5. Enoylglutaryl-[acp] methyl ester <=> Glutaryl-[acp] methyl ester. Enoylglutaryl-[acp] methyl ester + NADPH + H+ <=> Glutaryl-[acp] methyl ester + NADP+ (R10118, EC 1.3.1.10). Catalysed by enoyl-[acyl-carrier protein] reductase I: MEPCIT_037.
6. Glutaryl-[acp] methyl ester <=> 3-Ketopimeloyl-[acp] methyl ester. Glutaryl-[acp] methyl ester + Malonyl-[acyl-carrier protein] <=> 3-Ketopimeloyl-[acp] methyl ester + CO2 + Acyl-carrier protein (R10119, EC 2.3.1.41). Catalysed by 3-oxoacyl-[acyl-carrier-protein] synthase I: fabF.
7. 3-Ketopimeloyl-[acp] methyl ester <=> 3-Hydroxypimeloyl-[acp] methyl ester. 3-Ketopimeloyl-[acp] methyl ester + NADPH + H+ <=> 3-Hydroxypimeloyl-[acp] methyl ester + NADP+ (R10120, EC 1.1.1.100). Catalysed by 3-oxoacyl-[acyl-carrier protein] reductase: fabG.
8. 3-Hydroxypimeloyl-[acp] methyl ester <=> Enoylpimeloyl-[acp] methyl ester. Reaction R10121.
9. Enoylpimeloyl-[acp] methyl ester <=> Pimeloyl-[acyl-carrier protein] methyl ester. Enoylpimeloyl-[acp] methyl ester + NADPH + H+ <=> Pimeloyl-[acyl-carrier protein] methyl ester + NADP+ (R10122, EC 1.3.1.10). Catalysed by enoyl-[acyl-carrier protein] reductase I: MEPCIT_037.
10. Pimeloyl-[acyl-carrier protein] methyl ester <=> Pimeloyl-[acyl-carrier protein]. Reaction R09725.

[Tryptophan biosynthesis, chorismate => tryptophan (module M00023, partly present)]
1. Chorismate <=> Anthranilate. Chorismate + Ammonia <=> Anthranilate + Pyruvate + H2O (R00985, EC 4.1.3.27). Catalysed by anthranilate synthase component I: trpE (MEPCIT_110); anthranilate synthase component II: trpG (MEPCIT_111). Alternatively: Chorismate + L-Glutamine <=> Anthranilate + Pyruvate + L-Glutamate (R00986, EC 4.1.3.27). Catalysed by anthranilate synthase component I: trpE; anthranilate synthase component II: trpG.
2. Anthranilate <=> N-(5-Phospho-D-ribosyl)anthranilate. Reaction R01073.
3. N-(5-Phospho-D-ribosyl)anthranilate <=> 1-(2-Carboxyphenylamino)-1-deoxy-D-ribulose 5-phosphate (R03509, EC 5.3.1.24). Catalysed by indole-3-glycerol phosphate synthase / phosphoribosylanthranilate isomerase: MEPCIT_112.
4. 1-(2-Carboxyphenylamino)-1-deoxy-D-ribulose 5-phosphate <=> Indoleglycerol phosphate. 1-(2-Carboxyphenylamino)-1-deoxy-D-ribulose 5-phosphate <=> Indoleglycerol phosphate + CO2 + H2O (R03508, EC 4.1.1.48). Catalysed by indole-3-glycerol phosphate synthase / phosphoribosylanthranilate isomerase: MEPCIT_112.
5. Indoleglycerol phosphate <=> L-Tryptophan. L-Serine + Indoleglycerol phosphate <=> L-Tryptophan + D-Glyceraldehyde 3-phosphate + H2O (R02722, EC 4.2.1.20). Catalysed by tryptophan synthase alpha chain: trpA (MEPCIT_114); tryptophan synthase beta chain: trpB (MEPCIT_113).

[Siroheme biosynthesis, glutamyl-tRNA => siroheme (module M00846, partly present)]
1. L-Glutamyl-tRNA(Glu) <=> (S)-4-Amino-5-oxopentanoate. Reaction R04109.
2. (S)-4-Amino-5-oxopentanoate <=> 5-Aminolevulinate. Reaction R02272.
3. 5-Aminolevulinate <=> Porphobilinogen. Reaction R00036.
4. Porphobilinogen <=> Hydroxymethylbilane. 4 Porphobilinogen + H2O <=> Hydroxymethylbilane + 4 Ammonia (R00084, EC 2.5.1.61). Catalysed by hydroxymethylbilane synthase: hemC (MEPCIT_027).
5. Hydroxymethylbilane <=> Uroporphyrinogen III. Hydroxymethylbilane <=> Uroporphyrinogen III + H2O (R03165, EC 4.2.1.75). Catalysed by uroporphyrinogen-III synthase: hemD (MEPCIT_026).
6. Uroporphyrinogen III <=> Precorrin 2. 2 S-Adenosyl-L-methionine + Uroporphyrinogen III <=> 2 S-Adenosyl-L-homocysteine + Precorrin 2 (R03194, EC 2.1.1.107). Catalysed by uroporphyrin-III C-methyltransferase / precorrin-2 dehydrogenase / sirohydrochlorin ferrochelatase: MEPCIT_198.
7. Precorrin 2 <=> Sirohydrochlorin. Precorrin 2 + NAD+ <=> Sirohydrochlorin + NADH + H+ (R03947, EC 1.3.1.76). Catalysed by uroporphyrin-III C-methyltransferase / precorrin-2 dehydrogenase / sirohydrochlorin ferrochelatase: MEPCIT_198.
8. Sirohydrochlorin <=> Siroheme. Siroheme + 2 H+ <=> Fe2+ + Sirohydrochlorin (R02864, EC 4.99.1.4). Catalysed by uroporphyrin-III C-methyltransferase / precorrin-2 dehydrogenase / sirohydrochlorin ferrochelatase: MEPCIT_198.

[Lysine biosynthesis, DAP dehydrogenase pathway, aspartate => lysine (module M00526, partly present)]
1. L-Aspartate <=> 4-Phospho-L-aspartate. Reaction R00480.
2. 4-Phospho-L-aspartate <=> L-Aspartate 4-semialdehyde. L-Aspartate 4-semialdehyde + Orthophosphate + NADP+ <=> 4-Phospho-L-aspartate + NADPH + H+ (R02291, EC 1.2.1.11). Catalysed by aspartate-semialdehyde dehydrogenase: asd (MEPCIT_180).
3. L-Aspartate 4-semialdehyde <=> (2S,4S)-4-Hydroxy-2,3,4,5-tetrahydrodipicolinate. L-Aspartate 4-semialdehyde + Pyruvate <=> (2S,4S)-4-Hydroxy-2,3,4,5-tetrahydrodipicolinate + H2O (R10147, EC 4.3.3.7). Catalysed by 4-hydroxy-tetrahydrodipicolinate synthase: dapA (MEPCIT_040).
4. (2S,4S)-4-Hydroxy-2,3,4,5-tetrahydrodipicolinate <=> 2,3,4,5-Tetrahydrodipicolinate. 2,3,4,5-Tetrahydrodipicolinate + NAD+ + H2O <=> (2S,4S)-4-Hydroxy-2,3,4,5-tetrahydrodipicolinate + NADH + H+ (R04198, EC 1.17.1.8). Catalysed by 4-hydroxy-tetrahydrodipicolinate reductase: dapB (MEPCIT_080). Alternatively: 2,3,4,5-Tetrahydrodipicolinate + NADP+ + H2O <=> (2S,4S)-4-Hydroxy-2,3,4,5-tetrahydrodipicolinate + NADPH + H+ (R04199, EC 1.17.1.8). Catalysed by 4-hydroxy-tetrahydrodipicolinate reductase: dapB.
5. 2,3,4,5-Tetrahydrodipicolinate <=> L-2-Amino-6-oxoheptanedioate. L-2-Amino-6-oxoheptanedioate <=> 2,3,4,5-Tetrahydrodipicolinate + H2O (R04336). Non-enzymatic.
6. L-2-Amino-6-oxoheptanedioate <=> meso-2,6-Diaminoheptanedioate. Reaction R02755.
7. meso-2,6-Diaminoheptanedioate <=> L-Lysine. Reaction R00451.
